Nucleotide interconversion in Lactobacillus buchneri NRRL B 30929
Subsystem of AGORA2 Lactobacillus buchneri NRRL B 30929, a genome-scale metabolic model of Lactobacillus buchneri NRRL B 30929, version 2.01. It holds 57 reactions and 51 genes.
Reactions are grouped by the subsystem they have in other AGORA2 strains.

reaction | equation | compartment | EC | gene rule | PMID
23PDE2: 2,3-Cyclic UMP 3-nucleotidohydrolase | 2,3-cyclic UMP(1-) + H2O -> 3-UMP(2-) + H+ | cytoplasm | 3.1.4.16 | LBUC_RS02405 | -
23PDE4: 2,3-Cyclic CMP 3-nucleotidohydrolase | 2,3-Cyclic CMP + H2O -> 3-cmp + H+ | cytoplasm | 3.1.4.16 | LBUC_RS02405 | -
23PDE7: 2,3-Cyclic AMP 3-nucleotidohydrolase | 2,3-Cyclic AMP + H2O -> 3-AMP(2-) + H+ | cytoplasm | 3.1.4.16 | LBUC_RS02405 | -
23PDE9: 2,3-Cyclic GMP 3-nucleotidohydrolase | 2,3-Cyclic GMP + H2O -> 3-GMP + H+ | cytoplasm | 3.1.4.16 | LBUC_RS02405 | -
ADK1: Adenylate Kinase | AMP + ATP <-> 2 ADP | cytoplasm | 2.7.4.3 | 511437.3.1796_17.peg | -
ADK10: adenylate kinase (dTTP) | AMP + dTTP <-> ADP + dTDP | cytoplasm | - | 511437.3.1796_17.peg | -
ADK11: adenylate kinase (dUTP) | AMP + dUTP <-> ADP + dUDP | cytoplasm | - | 511437.3.1796_17.peg | -
URIDK3: ATP:dUMP Phosphotransferase | ATP + dUMP <-> ADP + dUDP | cytoplasm | 3.2.1.18 | LBUC_RS09510 or LBUC_RS05920 or WP_013728615.1 or WP_013727950.1 or WP_013728169.1 | -
ADK3: Adentylate Kinase (GTP) | AMP + GTP <-> ADP + GDP | cytoplasm | 2.7.4.10, 2.7.4.4 | 511437.3.1796_17.peg | -
ADK7: adenylate kinase (dATP) | AMP + dATP <-> ADP + dADP | cytoplasm | - | 511437.3.1796_17.peg | -
GK2: guanylate kinase (GMPdATP) | dATP + GMP <-> dADP + GDP | cytoplasm | 2.7.4.8 | WP_013728615.1 or WP_013727950.1 or LBUC_RS05920 or LBUC_RS09510 | -
r0345: ATP:AMP Phosphotransferase Ec:2.7.4.11 | ATP + dAMP(2-) <-> ADP + dADP | cytoplasm | 2.7.4.11 | WP_013728484.1 or LBUC_RS08810 | -
ADK8: adenylate kinase (dCTP) | AMP + dCTP <-> ADP + dCDP | cytoplasm | - | 511437.3.1796_17.peg | -
CYTK2: Cytidylate Kinase (dCMP) | ATP + dCMP <-> ADP + dCDP | cytoplasm | 2.7.4.13, 2.7.4.14, 2.7.4.25 | WP_013727853.1 or LBUC_RS05425 | -
ADK9: adenylate kinase (dGTP) | AMP + dGTP <-> ADP + dGDP | cytoplasm | - | 511437.3.1796_17.peg | -
DGK1: Deoxyguanylate Kinase (dGMP:ATP) | ATP + dGMP <-> ADP + dGDP | cytoplasm | 2.7.4.12, 2.7.4.13, 2.7.4.8 | WP_013728615.1 or WP_013727950.1 or LBUC_RS09510 or LBUC_RS05920 or WP_013727950.1 or WP_013728615.1 or LBUC_RS05920 or LBUC_RS09510 | -
ADNK1: Adenosine Kinase | Adenosine + ATP -> ADP + AMP + H+ | cytoplasm | 2.7.1.20, 2.7.1.74 | WP_013728018.1 or LBUC_RS06300 | -
ADPRDP: ADPribose Diphosphatase | ADPribose + H2O -> AMP + 2 H+ + alpha-D-Ribose 5-phosphate | cytoplasm | 3.6.1.13 | WP_013727523.1 or WP_013727419.1 or LBUC_RS03635 or WP_013727453.1 | -
BPNT: 3, 5-Bisphosphate Nucleotidase | H2O + adenosine 3,5-bismonophosphate(4-) -> AMP + phosphate | cytoplasm | 3.1.3.7, 3.1.3.97 | - | -
CNNH: 3,5-Cyclic-nucleotide 5-nucleotidohydrolase | 3,5-Cyclic nucleotide + H2O <-> Nucleoside 5-phosphate | cytoplasm | - | LBUC_RS02210 | -
CTPS1: CTP Synthase (NH3) | ATP + Ammonium + UTP -> ADP + CTP + 2 H+ + phosphate | cytoplasm | 6.3.4.2 | LBUC_RS08175 or WP_013727582.1 or LBUC_RS03945 | -
ADK5: adenylate kinase (CTP) | AMP + CTP <-> ADP + CDP | cytoplasm | - | 511437.3.1796_17.peg | -
CYTK1: Cytidylate Kinase (CMP) | ATP + CMP <-> ADP + CDP | cytoplasm | 2.7.4.14, 2.7.4.25 | LBUC_RS05425 or WP_013727853.1 | -
RNDR3: Ribonucleoside-Diphosphate Reductase (CDP) | CDP + Reduced thioredoxin -> dCDP + H2O + Oxidized thioredoxin | cytoplasm | 1.17.4.1 | LBUC_RS07155 and LBUC_RS11055 and LBUC_RS07150 | -
CYTDK1: ATPcytidine 5-Phosphotransferase | ATP + Cytidine -> ADP + CMP + H+ | cytoplasm | 2.7.1.213, 2.7.1.48 | LBUC_RS06095 or WP_013727984.1 | -
CYTDK2: cytidine kinase (GTP) | Cytidine + GTP -> CMP + GDP + H+ | cytoplasm | 2.7.1.213, 2.7.1.48 | LBUC_RS06095 or WP_013727984.1 | -
CYTDK3: ITPcytidine 5-phosphotransferase | Cytidine + ITP(3-) -> CMP + H+ + IDP(3-) | cytoplasm | 2.7.4.14 | WP_013727853.1 or LBUC_RS05425 | -
CYTDK4: UTPcytidine 5-phosphotransferase | Cytidine + UTP -> CMP + H+ + UDP | cytoplasm | 2.7.1.48 | LBUC_RS06095 or WP_013727984.1 | -
DADNK: Deoxyadenosine Kinase | ATP + 2-deoxyadenosine -> ADP + dAMP(2-) + H+ | cytoplasm | 2.7.1.145, 2.7.1.74, 2.7.1.76 | (LBUC_RS06535 or LBUC_RS09005) and (WP_013728515.1 or LBUC_RS09005 or WP_013728062.1 or LBUC_RS06535) | -
DURIK1: Deoxyuridine Kinase (ATP:Deoxyuridine) | ATP + Deoxyuridine -> ADP + dUMP + H+ | cytoplasm | 2.7.1.145, 2.7.1.21 | WP_041805878.1 or LBUC_RS04485 | -
TMDS: Thymidylate Synthase | dUMP + 5,10-Methylenetetrahydrofolate -> 7,8-Dihydrofolate + dTMP | cytoplasm | 2.1.1.45 | 511437.3.1140_20.peg | -
DTMPK: DTMP Kinase | ATP + dTMP -> ADP + dTDP | cytoplasm | 2.7.4.12, 2.7.4.13, 2.7.4.9 | LBUC_RS07110 or WP_013728169.1 | -
DURIPP: Deoxyuridine Phosphorylase | Deoxyuridine + phosphate <-> 2-Deoxy-D-ribose 1-phosphate + uracil | cytoplasm | 2.4.2.1, 2.4.2.2, 2.4.2.3, 2.4.2.4 | LBUC_RS08660 or WP_013728452.1 or LBUC_RS08650 or WP_013728454.1 | -
GNNUC: Guanosine ribohydrolase | Guanosine + H2O -> Guanine + D-ribose | cytoplasm | 3.2.2.1 | LBUC_RS02935 or LBUC_RS00600 or LBUC_RS02440 | -
INSH: Inosine hydrolase | H2O + Inosine -> Hypoxanthine + D-ribose | cytoplasm | 3.2.2.8 | LBUC_RS00600 or LBUC_RS02440 or LBUC_RS02935 or WP_013728019.1 | -
NPPH: ATP:nucleoside-phosphate phosphotransferase | ATP + Nucleoside phosphate <-> ADP + Nucleoside diphosphate | cytoplasm | - | WP_013727950.1 or WP_013728615.1 or LBUC_RS05920 or LBUC_RS09510 | -
NTPTP1: Nucleoside triphosphate tripolyhydrolase | dGTP + H2O -> Deoxyguanosine + triphosphate(5-) | cytoplasm | 3.1.5.1 | LBUC_RS08195 | -
r0456: ATP:Deoxyguanosine 5-Phosphotransferase | ATP + Deoxyguanosine -> ADP + dGMP + H+ | cytoplasm | 2.7.1.113 | ((WP_013728515.1 or WP_013728062.1 or LBUC_RS09005 or LBUC_RS06535) and (LBUC_RS09005 or LBUC_RS06535)) or LBUC_RS09005 or LBUC_RS06535 | -
ADK2: adenylate kinase (Inorganic triphosphate) | AMP + triphosphate(5-) <-> ADP + Diphosphate | cytoplasm | 2.7.4.3 | LBUC_RS08810 or WP_013728484.1 | -
PDE1: 3, 5-Cyclic-Nucleotide Phosphodiesterase | 3,5-cyclic AMP(1-) + H2O -> AMP + H+ | cytoplasm | 3.1.4.17, 3.1.4.53 | LBUC_RS02210 | -
PDE4: 3, 5-Cyclic-Nucleotide Phosphodiesterase | 3,5-cyclic GMP(1-) + H2O -> GMP + H+ | cytoplasm | 3.1.4.17, 3.1.4.35 | LBUC_RS02210 | -
GK1: Guanylate Kinase (GMP:ATP) | ATP + GMP <-> ADP + GDP | cytoplasm | 2.7.4.8 | WP_013727950.1 or WP_013728615.1 or LBUC_RS09510 or LBUC_RS05920 or LBUC_RS09510 or LBUC_RS05920 or WP_013728615.1 or WP_013727950.1 | -
GMPR: GMP Reductase | GMP + 2 H+ + NADPH -> IMP + NADP+ + Ammonium | cytoplasm | 1.7.1.7 | 511437.3.588.peg | -
ADSS: Adenylosuccinate Synthase | L-aspartate + GTP + IMP -> N6-(1,2-Dicarboxyethyl)-AMP + GDP + 2 H+ + phosphate | cytoplasm | 6.3.4.4 | 511437.3.589.peg | -
IMPD: IMP Dehydrogenase | H2O + IMP + NAD+ -> H+ + NADH + Xanthosine 5-phosphate | cytoplasm | 1.1.1.205 | 511437.3.1901_19.peg | -
GMPS2: GMP Synthase | ATP + L-glutamine + H2O + Xanthosine 5-phosphate -> AMP + L-glutamate + GMP + 2 H+ + Diphosphate | cytoplasm | 6.3.5.2 | 511437.3.676_17.peg | -
PUNP1: Purine-Nucleoside Phosphorylase (Adenosine) | Adenosine + phosphate <-> Adenine + alpha-D-Ribose 1-phosphate | cytoplasm | 2.4.2.1 | LBUC_RS08660 or WP_013728454.1 | -
PUNP7: Purine-Nucleoside Phosphorylase (Xanthosine) | phosphate + xanthosine <-> alpha-D-Ribose 1-phosphate + Xanthine | cytoplasm | 2.4.2.-, 2.4.2.1 | LBUC_RS08660 or WP_013728454.1 | -
RNDR1: Ribonucleoside-Diphosphate Reductase (ADP) | ADP + Reduced thioredoxin -> dADP + H2O + Oxidized thioredoxin | cytoplasm | 1.17.4.1 | LBUC_RS07150 and LBUC_RS11055 and LBUC_RS07155 | -
RNDR2: Ribonucleoside-Diphosphate Reductase (GDP) | GDP + Reduced thioredoxin -> dGDP + H2O + Oxidized thioredoxin | cytoplasm | 1.17.4.1 | LBUC_RS11055 and LBUC_RS07150 and LBUC_RS07155 | -
RNDR4: Ribonucleoside-Diphosphate Reductase (UDP) | Reduced thioredoxin + UDP -> dUDP + H2O + Oxidized thioredoxin | cytoplasm | 1.17.4.1 | LBUC_RS07155 and LBUC_RS07150 and LBUC_RS11055 | -
SADT: Sulfate Adenylyltransferase | ATP + H+ + sulfate -> 5-adenylyl sulfate(2-) + Diphosphate | cytoplasm | 2.7.7.4 | 511437.3.2265_4.peg or 511437.3.2266_11.peg | -
TMDK1: Thymidine Kinase (ATP:Thymidine) | ATP + Thymidine -> ADP + dTMP + H+ | cytoplasm | 2.7.1.145, 2.7.1.21 | WP_041805878.1 or LBUC_RS04485 | -
UMPK: UMP Kinase | ATP + UMP <-> ADP + UDP | cytoplasm | 2.7.4.14, 2.7.4.22, 2.7.4.4 | WP_013728484.1 or LBUC_RS08810 or LBUC_RS09510 or LBUC_RS05920 or WP_013728615.1 or WP_013727950.1 | -
UTPATPT: Uridine triphosphate:AMP phosphotransferase | AMP + UTP <-> ADP + UDP | cytoplasm | 2.7.4.10 | 511437.3.1796_17.peg | -
r1384: Guanosine Aminohydrolase | Guanosine + H2O + H+ <-> Ammonium + xanthosine | cytoplasm | 3.5.4.15 | LBUC_RS03705 or WP_013727537.1 | -
XTSNH: Xanthosine hydrolase | H2O + xanthosine -> D-ribose + Xanthine | cytoplasm | 3.2.2.8 | LBUC_RS02935 or LBUC_RS02440 or LBUC_RS00600 | -